One subsystem of Lreu_from_iBT721_0531 (Lactobacillus_reuteri_MM41A_GEM), a genome-scale metabolic model of GEM for L.reuteri by templateMODEL1507180045: 4 reactions and 4 genes.
The model file names no subsystems; reactions are grouped by the subsystem or pathway that their identifiers have in BiGG, VMH, KEGG or MetaCyc, so a group may be only a fragment of its pathway.

1. Hydroxymethylglutaryl CoA reductase, EC 1.1.1.34
   CoA + (R)-mevalonate + 2 NADP+ <=> 2 H+ + Hydroxymethylglutaryl-CoA + 2 NADPH  (cytosol)
   Genes: MBLCLPDI_00223

2. mevalonate kinase (atp), EC 2.7.1.36
   ATP(4-) + (R)-mevalonate => (R)-5-phosphonatomevalonate(3-) + ADP + H+  (cytosol)
   Genes: MBLCLPDI_01002

3. phosphomevalonate kinase, EC 2.7.4.2
   (R)-5-phosphonatomevalonate(3-) + ATP(4-) => (R)-5-Diphosphomevalonate + ADP  (cytosol)
   Genes: MBLCLPDI_01000

4. diphosphomevalonate decarboxylase, EC 4.1.1.33
   (R)-5-Diphosphomevalonate + ATP(4-) => ADP + CO2 + Isopentenyl diphosphate + phosphate  (cytosol)
   Genes: MBLCLPDI_01001

Genes: MBLCLPDI_01001, MBLCLPDI_00223, MBLCLPDI_01002, MBLCLPDI_01000

Subsystem: Sterol Biosynthesis